One subsystem of EMBL GEMs Phascolarctobacterium succinatutens YIT 12067, a genome-scale metabolic model of Phascolarctobacterium succinatutens YIT 12067: 9 reactions.
The model file names no subsystems; reactions are grouped by the subsystem or pathway that their identifiers have in BiGG, VMH, KEGG or MetaCyc, so a group may be only a fragment of its pathway.

1. FASm220
   3 H+ + (S)-Methylmalonyl-CoA + 2 NADPH + Arachidic acid => CO2 + CoA + H2O + 2 NADP+ + Methyl behenic acid  (cytosol)

2. FASm240
   3 H+ + (S)-Methylmalonyl-CoA + 2 NADPH + Methyl behenic acid => CO2 + CoA + H2O + 2 NADP+ + Dimethyl lignoceric acid  (cytosol)

3. FASm260
   3 H+ + (S)-Methylmalonyl-CoA + 2 NADPH + Dimethyl lignoceric acid => CO2 + CoA + H2O + 2 NADP+ + Tri-methyl hexacosanoate  (cytosol)

4. FASm280
   3 H+ + (S)-Methylmalonyl-CoA + 2 NADPH + Tri-methyl hexacosanoate => CO2 + CoA + H2O + 2 NADP+ + Tetra-methyl octacosanoate  (cytosol)

5. PDIMAS
   2 H+ + 2 Tetra-methyl octacosanoate + Phthiocerol A => 2 H2O + Phthiocerol dimycocerosate A (Mtb)  (cytosol)

6. PREPTHS
   14 H+ + 2 Malonyl-CoA + 2 (S)-Methylmalonyl-CoA + 10 NADPH + Eicosanoyl-ACP (n-C20:0) => 2 CO2 + 4 CoA + 5 H2O + 10 NADP+ + Phthiocerol precursor bound ACP  (cytosol)

7. PREPHACPH
   H2O + Phthiocerol precursor bound ACP => Acyl carrier protein + H+ + Phthiocerol precursor  (cytosol)

8. PHTHDLS
   H+ + Phthiocerol precursor => CO2 + Phthiodolone  (cytosol)

9. PHTHS
   S-Adenosyl-L-methionine + NADPH + Phthiodolone => S-Adenosyl-L-homocysteine + NADP+ + Phthiocerol A  (cytosol)

Subsystem: Membrane Metabolism